Pyruvate metabolism in Escherichia coli O7 K1 str CE10
Subsystem of AGORA2 Escherichia coli O7 K1 str CE10, a genome-scale metabolic model of Escherichia coli O7 K1 str CE10, version 2.01. It holds 24 reactions and 38 genes.

1. acetaldehyde dehydrogenase (acetylating) (ACALD), EC 1.2.1.10
   Acetaldehyde + CoA + NAD+ ⇌ Acetyl-CoA + H+ + NADH  (cytosol)
   Genes: CE10_RS14685 or CE10_RS07405 or CE10_RS21905

2. Acetyl-CoA:carbon-dioxide ligase (ADP-forming) (ACCOACL), EC 6.4.1.2
   Acetyl-CoA + Carboxybiotin-carboxyl-carrier protein → Holocarboxylase (biotin covalent bound to Lys residue of apoC) + Malonyl-CoA  (cytosol)
   Genes: CE10_RS14045 and CE10_RS00985

3. Pyruvate-flavodoxin oxidoreductase (EC 1.2.7.-) (POR4), EC 1.2.7.1
   Acetyl-CoA + CO2 + Reduced ferredoxin ⇌ CoA + Oxidized ferredoxin + H+ + Pyruvate  (cytosol)
   Genes: CE10_RS08325

4. D-Lactate Dehydrogenase (LDH_D), EC 1.1.1.28
   D-lactate + NAD+ ⇌ H+ + NADH + Pyruvate  (cytosol)
   Genes: CE10_RS08350 or CE10_RS13040

5. pyruvate formate lyase (PFL), EC 2.3.1.54
   CoA + Pyruvate → Acetyl-CoA + Formate  (cytosol)
   Genes: (CE10_RS23865 or CE10_RS18890 or CE10_RS21920 or CE10_RS04400) or (CE10_RS04405 or CE10_RS21925 or CE10_RS04840 or CE10_RS23870)

6. phosphotransacetylase (PTAr), EC 2.3.1.8
   Acetyl-CoA + phosphate ⇌ Acetyl phosphate + CoA  (cytosol)
   Genes: CE10_RS13940

7. acetate kinase (ACKr), EC 2.7.2.1
   Acetate + ATP ⇌ Acetyl phosphate + ADP  (cytosol)
   Genes: CE10_RS13935 or CE10_RS18895

8. acylphosphatase (2) (ACYP_2), EC 3.6.1.7
   Acetyl phosphate + H2O → Acetate + H+ + phosphate  (cytosol)
   Genes: CE10_RS05190

9. Formate-hydrogen lyase (FHL), EC 1.2.1.2, 1.12.1.2
   Formate + H+ → CO2 + Hydrogen  (cytosol)

10. pyruvate oxidase (POX), EC 1.2.2.2
   H2O + Pyruvate + Ubiquinone-8 → Acetate + CO2 + Ubiquinol-8  (cytosol)
   Genes: CE10_RS04670

11. 2-Oxogluterate synthase (AKGS), EC 1.2.4.2, 1.8.1.4, 2.3.1.61
   CO2 + NADH + Succinyl-CoA → 2-Oxoglutarate + CoA + NAD+  (cytosol)
   Genes: CE10_RS03660 or CE10_RS03665

12. alcohol dehydrogenase (glycerol) (ALCD19), EC 1.1.1.1
   D-Glyceraldehyde + H+ + NADH ⇌ Glycerol + NAD+  (cytosol)
   Genes: CE10_RS08715 or CE10_RS07405 or CE10_RS01550 or CE10_RS21410 or CE10_RS25815

13. Lactaldehyde Dehydrogenase (LCADi), EC 1.2.1.22
   H2O + (S)-lactaldehyde + NAD+ → 2 H+ + L-lactate + NADH  (cytosol)
   Genes: CE10_RS21400 or CE10_RS08430

14. L-Lactate dehydrogenase, irreversible (L_LACD)
   2 Ferricytochrome c + L-lactate → 2 Ferrocytochrome C + 2 H+ + Pyruvate  (cytosol)
   Genes: CE10_RS21495

15. L-Lactate dehydrogenase (ubiquinone) (L_LACD2), EC 1.1.2.3
   L-lactate + Ubiquinone-8 → Pyruvate + Ubiquinol-8  (cytosol)
   Genes: CE10_RS21495

16. L-Lactate dehydrogenase (menaquinone) (L_LACD3), EC 1.1.2.3
   L-lactate + Menaquinone 8 → Menaquinol 8 + Pyruvate  (cytosol)
   Genes: CE10_RS21495

17. Malic Enzyme (NADP) (ME2), EC 1.1.1.40
   L-malate + NADP+ → CO2 + NADPH + Pyruvate  (cytosol)
   Genes: CE10_RS14725

18. phosphoenolpyruvate carboxylase, reversible (PPCr), EC 4.1.1.31
   H+ + Oxaloacetate + phosphate ⇌ CO2 + H2O + Phosphoenolpyruvate  (cytosol)
   Genes: CE10_RS23890

19. Dihydroxyacetone phosphotransferase (DHAPT), EC 2.7.1.121
   glycerone + Phosphoenolpyruvate → Dihydroxyacetone phosphate + Pyruvate  (cytosol)
   Genes: CE10_RS07190 or CE10_RS07190 or CE10_RS07190 or CE10_RS07195 or CE10_RS07190 or CE10_RS07200

20. Methylglyoxal Synthase (MGSA), EC 4.2.3.3
   Dihydroxyacetone phosphate → methylglyoxal + phosphate  (cytosol)
   Genes: CE10_RS05160

21. Lactoylglutathione Lyase (LGTHL), EC 4.4.1.5
   Reduced glutathione + methylglyoxal → (R)-S-lactoylglutathionate(1-)  (cytosol)
   Genes: CE10_RS10035

22. Hydroxyacylglutathione Hydrolase (GLYOX), EC 3.1.2.6
   H2O + (R)-S-lactoylglutathionate(1-) → Reduced glutathione + H+ + D-lactate  (cytosol)
   Genes: CE10_RS01140

23. D-Lactate dehydrogenase irreversible (D_LACD), EC 1.1.2.4, 1.1.2.5
   2 Ferricytochrome c + D-lactate → 2 Ferrocytochrome C + 2 H+ + Pyruvate  (cytosol)
   Genes: CE10_RS08350 or CE10_RS13040

24. D-lactate dehydrogenase (LDH_D2), EC 1.1.2.4
   D-lactate + Ubiquinone-8 → Pyruvate + Ubiquinol-8  (cytosol)
   Genes: CE10_RS08350 or CE10_RS13040

Genes: CE10_RS14685, CE10_RS07405, CE10_RS21905, CE10_RS14045, CE10_RS00985, CE10_RS13935, CE10_RS18895, CE10_RS05190, CE10_RS03660, CE10_RS03665, CE10_RS08715, CE10_RS01550, CE10_RS21410, CE10_RS25815, CE10_RS07190, CE10_RS07195, CE10_RS07200, CE10_RS08350, CE10_RS13040, CE10_RS01140, CE10_RS21400, CE10_RS08430, CE10_RS10035, CE10_RS21495, CE10_RS14725, CE10_RS05160, CE10_RS23865, CE10_RS18890, CE10_RS21920, CE10_RS04400, CE10_RS04405, CE10_RS21925, CE10_RS04840, CE10_RS23870, CE10_RS08325, CE10_RS04670, CE10_RS23890, CE10_RS13940